Valine, leucine and isoleucine biosynthesis in Clostridium sp. CAG:1013
Subsystem of 1262769.0 (lanl/friendlyNets), a genome-scale metabolic model of Clostridium sp. CAG:1013. It holds 5 reactions and 6 genes.
The model file names no subsystems; reactions are grouped by the subsystem or pathway that their identifiers have in BiGG, VMH, KEGG or MetaCyc, so a group may be only a fragment of its pathway.

reaction | equation | compartment | EC | gene rule | PMID
acetyl-CoA:3-methyl-2-oxobutanoate C-acetyltransferase (thioester-hydrolysing, carboxymethyl-forming) | H2O + Acetyl-CoA + 3-Methyl-2-oxobutanoate → 2-Isopropylmalate + CoA + H+ | cytosol | 2.3.3.13, 4.1.3.12 | CCX36880.1 | -
(R)-2,3-Dihydroxy-3-methylpentanoate hydro-lyase | 2,3-Dihydroxy-3-methylvalerate → H2O + 3MOP | cytosol | 4.2.1.9 | CCX36711.1 or CCX37932.1 | -
rxn05109 | H2O + Pyruvate + Acetyl-CoA → D-Citramalate + CoA + H+ | cytosol | 2.3.1.182 | CCX37408.1 | -
pyruvate:2-oxobutanoate acetaldehydetransferase (decarboxylating) | Pyruvate + H+ + 2-Oxobutyrate → 2-Aceto-2-hydroxybutanoate + CO2 | cytosol | 2.2.1.6 | CCX38400.1 or CCX38401.1 | -
2-Oxo-4-methyl-3-carboxypentanoate decarboxylation | 2-isopropyl-3-oxosuccinate + H+ → CO2 + 4MOP | cytosol | - | - | -

Genes: CCX36880.1, CCX36711.1, CCX37932.1, CCX37408.1, CCX38400.1, CCX38401.1